A KEGG organism pathway
Organism: Bacillus sp. ABP14 (Prokaryotes > Bacteria > Bacilli > Bacillus)
Derived from the reference map by orthology, which does not show that the pathway is active here.
Only part of this genome's gene assignments is listed here.

[Reaction sequence 1 (genes listed for only part of it)]
1) 3-Methyl-2-oxobutanoic acid + Acetyl-CoA => alpha-Isopropylmalate. Reaction R01213.
2) alpha-Isopropylmalate <=> (2R,3S)-3-Isopropylmalate. alpha-Isopropylmalate <=> 2-Isopropylmaleate + H2O (R03968, EC 4.2.1.33). Catalysed by 3-isopropylmalate/(R)-2-methylmalate dehydratase large subunit: BGI23_07125. Then: (2R,3S)-3-Isopropylmalate <=> 2-Isopropylmaleate + H2O (R04001, EC 4.2.1.33). Catalysed by 3-isopropylmalate/(R)-2-methylmalate dehydratase large subunit: BGI23_07125.
3) (2R,3S)-3-Isopropylmalate => 4-Methyl-2-oxopentanoate. (2R,3S)-3-Isopropylmalate + NAD+ <=> (2S)-2-Isopropyl-3-oxosuccinate + NADH + H+ (R04426, EC 1.1.1.85). Catalysed by 3-isopropylmalate dehydrogenase: BGI23_07120. Then: 4-Methyl-2-oxopentanoate + CO2 <=> (2S)-2-Isopropyl-3-oxosuccinate (R01652). Non-enzymatic.

[Further reactions]
* 3-Methyl-2-oxobutanoic acid => L-Valine. L-Valine + 2-Oxoglutarate <=> 3-Methyl-2-oxobutanoic acid + L-Glutamate (R01214, EC 2.6.1.42). Catalysed by branched-chain amino acid aminotransferase: BGI23_09125.
* (S)-3-Methyl-2-oxopentanoic acid => L-Isoleucine. L-Isoleucine + 2-Oxoglutarate <=> (S)-3-Methyl-2-oxopentanoic acid + L-Glutamate (R02199, EC 2.6.1.42). Catalysed by branched-chain amino acid aminotransferase: BGI23_09125.
* (R)-2-Methylmalate => 2-Methylmaleate. (R)-2-Methylmalate <=> 2-Methylmaleate + H2O (R03896, EC 4.2.1.35). Catalysed by 3-isopropylmalate/(R)-2-methylmalate dehydratase large subunit: BGI23_07125.
* 2-Methylmaleate => D-erythro-3-Methylmalate. 2-Methylmaleate + H2O <=> D-erythro-3-Methylmalate (R03898, EC 4.2.1.35). Catalysed by 3-isopropylmalate/(R)-2-methylmalate dehydratase large subunit: BGI23_07125.
* D-erythro-3-Methylmalate => 2-Oxobutanoate. 2-Oxobutanoate + CO2 + NADH + H+ <=> D-erythro-3-Methylmalate + NAD+ (R00994, EC 1.1.1.85). Catalysed by 3-isopropylmalate dehydrogenase: BGI23_07120.
* L-Leucine <=> 4-Methyl-2-oxopentanoate. L-Leucine + 2-Oxoglutarate <=> 4-Methyl-2-oxopentanoate + L-Glutamate (R01090, EC 2.6.1.42). Catalysed by branched-chain amino acid aminotransferase: BGI23_09125.

Name of this pathway: Valine, leucine and isoleucine biosynthesis - Bacillus sp. ABP14
KEGG pathway baap00290
Class: Metabolism > Amino acid metabolism

[Modules complete in this genome]
* Valine/isoleucine biosynthesis, pyruvate => valine / 2-oxobutanoate => isoleucine (M00019)
* Isoleucine biosynthesis, threonine => 2-oxobutanoate => isoleucine (M00570)
* Leucine biosynthesis, 2-oxoisovalerate => 2-oxoisocaproate (M00432)
